Path2Models BMID000000140330: Lipoic acid metabolism
Organism: Nostoc sp. (strain PCC 7120 / UTEX 2576)
6 reactions and 4 genes.
The model assigns no subsystems; reactions are grouped by the KEGG pathway of their KEGG reaction, so a group may be only a fragment of its pathway. Arrows are two-way because the pipeline did not curate directions.

1. R07771, EC 2.7.7.63
   AMP + a [lipoyl-carrier protein] N6-lipoyl-L-lysine <-> lipoyl-AMP(1-) + apoprotein  (intracellular)
   Genes: alr1961

2. ATP:lipoate adenylyltransferase, EC 2.7.7.63
   H(+) + lipoate + ATP <-> diphosphate(3-) + lipoyl-AMP(1-)  (intracellular)
   Genes: alr1961

3. lipoyl-[acp]:protein N6-lipoyltransferase, EC 2.3.1.181
   holo-[acyl-carrier protein] + a [lipoyl-carrier protein] N6-lipoyl-L-lysine <-> Lipoyl-[acp] + apoprotein  (intracellular)
   Genes: alr3185

4. octanoyl-[acp]:sulfur sulfurtransferase, EC 2.8.1.8
   2 5'-deoxyadenosine + 2 L-methionine zwitterion + Lipoyl-[acp] <-> 2 S-adenosyl-L-methionine + 2 a sulfur acceptor + octanoyl-[acyl-carrier protein]  (intracellular)
   Genes: all1694 or alr1282

5. protein N6-(octanoyl)lysine:sulfur sulfurtransferase, EC 2.8.1.8
   2 5'-deoxyadenosine + 2 L-methionine zwitterion + a [lipoyl-carrier protein] N6-lipoyl-L-lysine <-> 2 S-adenosyl-L-methionine + Protein N6-(octanoyl)lysine + 2 a sulfur acceptor  (intracellular)
   Genes: all1694 or alr1282

6. octanoyl-[acp]:protein N6-octanoyltransferase, EC 2.3.1.181
   apoprotein + octanoyl-[acyl-carrier protein] <-> Protein N6-(octanoyl)lysine + holo-[acyl-carrier protein]  (intracellular)
   Genes: alr3185